Cardiolipin Biosynthesis CL(11:0/15:0/19:0/25:0) (SMP0184416)

Organism: Homo sapiens
Category: Metabolite Pathway / Metabolic

Summary:
Cardiolipin (CL) is an important component of the inner mitochondrial membrane where it constitutes about 20% of the total lipid composition. It is essential for the optimal function of numerous enzymes that are involved in mitochondrial energy metabolism (Wikipedia). Cardiolipin biosynthesis occurs mainly in the mitochondria, but there also exists an alternative synthesis route for CDP-diacylglycerol that takes place in the endoplasmic reticulum. This second route may supplement this pathway. All membrane-localized enzymes are coloured dark green in the image. First, dihydroxyacetone phosphate (or glycerone phosphate) from glycolysis is used by the cytosolic enzyme glycerol-3-phosphate dehydrogenase [NAD(+)] to synthesize sn-glycerol 3-phosphate. Second, the mitochondrial outer membrane enzyme glycerol-3-phosphate acyltransferase esterifies an acyl-group to the sn-1 position of sn-glycerol 3-phosphate to form 1-acyl-sn-glycerol 3-phosphate (lysophosphatidic acid or LPA). Third, the enzyme 1-acyl-sn-glycerol-3-phosphate acyltransferase converts LPA into phosphatidic acid (PA or 1,2-diacyl-sn-glycerol 3-phosphate) by esterifying an acyl-group to the sn-2 position of the glycerol backbone. PA is then transferred to the inner mitochondrial membrane to continue cardiolipin synthesis. Fourth, magnesium-dependent phosphatidate cytidylyltransferase catalyzes the conversion of PA into CDP-diacylglycerol. Fifth, CDP-diacylglycerol--glycerol-3-phosphate 3-phosphatidyltransferase synthesizes phosphatidylglycerophosphate (PGP). Sixth, phosphatidylglycerophosphatase and protein-tyrosine phosphatase dephosphorylates PGP to form phosphatidylglycerol (PG). Last, cardiolipin synthase catalyzes the synthesis of cardiolipin by transferring a phosphatidyl group from a second CDP-diacylglycerol to PG. It requires a divalent metal cation cofactor.

References:
PMID 16678169, PMID 21173190, PMID 22409430, PMID 16460752, PMID 24549054, PMID 7772607, PMID 14702039, PMID 17974005